Transport, Outer Membrane in an organism or community that the file does not name
Subsystem of SRR9275396.asm1 (Gibbons-Lab/2021_microbiome_course_data), a genome-scale metabolic model of an organism or community that the file does not name. It holds 35 reactions and 9 genes.
The model file names no subsystems; reactions are grouped by the subsystem or pathway that their identifiers have in BiGG, VMH, KEGG or MetaCyc, so a group may be only a fragment of its pathway.

1. 2 5 diketo D gluconate transport via diffusion  extracellular to periplasm
   2,5-diketo-D-gluconate [extracellular space] ⇌ 2,5-diketo-D-gluconate [periplasm]

2. 3-methylbutanoic acid transport via diffusion (extracellular to periplasm)
   3-Methylbutanoic acid [extracellular space] ⇌ 3-Methylbutanoic acid [periplasm]
   Genes: k141_136_3
   MetaNetX MNXR94918

3. 4-Hydroxybenzoate transport (extracellular)
   4-Hydroxybenzoate [extracellular space] ⇌ 4-Hydroxybenzoate [periplasm]
   Genes: k141_136_3
   MetaNetX MNXR95013

4. Ampicilin transport  extracellular
   Ampicillin [extracellular space] ⇌ Ampicillin [periplasm]

5. Arsenate transporter (extracellular to periplasm)
   Arsenate [extracellular space] ⇌ Arsenate [periplasm]
   Genes: k141_136_3
   MetaNetX MNXR96076

6. Benzoate transport via diffusion (extracellular to periplasm)
   Benzoate [extracellular space] ⇌ Benzoate [periplasm]
   Genes: k141_136_3
   Rhea 32811, 32812; MetaNetX MNXR96370

7. L Carnosine transport via diffusion  extracellular to periplasm
   L-Carnosine [extracellular space] ⇌ L-Carnosine [periplasm]

8. Chloramphenicol transport via TolC system
   Chloramphenicol [periplasm] + H+ [periplasm] → Chloramphenicol [extracellular space] + H+ [cytosol]
   Genes: k141_46_7 or (k141_10_17 and k141_110_11) or (k141_10_17 and k141_46_114) or (k141_10_17 and k141_110_11 and k141_110_12)
   MetaNetX MNXR96809

9. Co transport via diffusion (extracellular to periplasm)
   Carbon monoxide [extracellular space] ⇌ Carbon monoxide [periplasm]
   Genes: none (spontaneous)
   MetaNetX MNXR96863

10. Cromate transport via diffusion (extracellular to periplasm)
   Chromate [extracellular space] ⇌ Chromate [periplasm]
   Genes: k141_136_3
   Rhea 32819, 32820; MetaNetX MNXR96914

11. Deoxyadenosine transport via diffusion (extracellular to periplasm)
   Deoxyadenosine [extracellular space] ⇌ Deoxyadenosine [periplasm]
   MetaNetX MNXR97081

12. Deoxycytidine transport via diffusion (extracellular to periplasm)
   Deoxycytidine [extracellular space] ⇌ Deoxycytidine [periplasm]
   MetaNetX MNXR97208

13. Doxorubicin transport via TolC system
   Doxorubicin [periplasm] + H+ [periplasm] → Doxorubicin [extracellular space] + H+ [cytosol]
   Genes: (k141_10_17 and k141_110_11) or (k141_10_17 and k141_46_114)
   MetaNetX MNXR97761

14. Deoxyuridine transport via diffusion (extracellular to periplasm)
   Deoxyuridine [extracellular space] ⇌ Deoxyuridine [periplasm]
   MetaNetX MNXR97819

15. Ferric-dicitrate transport via ton system (extracellular)
   Fe(III)dicitrate [extracellular space] + H+ [periplasm] → Fe(III)dicitrate [periplasm] + H+ [cytosol]
   Genes: k141_101_21
   MetaNetX MNXR99509

16. Fe-enterobactin transport via ton system (extracellular)
   Fe-enterobactin [extracellular space] + H+ [periplasm] → Fe-enterobactin [periplasm] + H+ [cytosol]
   Genes: k141_115_36
   MetaNetX MNXR99549

17. Fusidic acid transport via TolC system
   Fusidic acid [periplasm] + H+ [periplasm] → Fusidic acid [extracellular space] + H+ [cytosol]
   Genes: (k141_10_17 and k141_110_11) or (k141_10_17 and k141_46_114)
   MetaNetX MNXR99718

18. Guanine transport via diffusion (extracellular to periplasm)
   Guanine [extracellular space] ⇌ Guanine [periplasm]
   Genes: k141_136_3
   MetaNetX MNXR100465

19. Indole 3 acetate transport  exterior
   Indole 3 acetate [periplasm] ⇌ Indole 3 acetate [extracellular space]

20. 1-O-methyl-Beta-D-glucuronate via diffusion (extracellular)
   1-O-methyl-Beta-D-glucuronate [extracellular space] ⇌ 1-O-methyl-Beta-D-glucuronate [periplasm]

21. M xylene  outer membrane porin transport
   M-Xylene [extracellular space] ⇌ M-Xylene [periplasm]
   MetaNetX MNXR101794

22. Nitrogen exchange, diffusion (extra-organism to periplasm)
   Nitrogen [extracellular space] ⇌ Nitrogen [periplasm]
   Genes: k141_136_3
   MetaNetX MNXR101799

23. Oxalate:Formate antiporter (extracellular to periplasm)
   Oxalate [extracellular space] ⇌ Oxalate [periplasm]
   Genes: k141_136_3
   MetaNetX MNXR102238

24. Propanol transport via diffusion (extracellular to periplasm)
   1-Propanol [extracellular space] ⇌ 1-Propanol [periplasm]
   Genes: k141_136_3
   MetaNetX MNXR103125

25. Pentanoate transport via diffusion (extracellular to periplasm)
   Pentanoate [extracellular space] ⇌ Pentanoate [periplasm]
   Genes: k141_136_3
   MetaNetX MNXR103320

26. P xylene  outer membrane porin transport
   P-methyltoluene [extracellular space] ⇌ P-methyltoluene [periplasm]
   MetaNetX MNXR103388

27. Salmochelin S4 Fe III transport via ton system extracellular
   H+ [periplasm] + Salmochelin-S4-Fe-III [extracellular space] → H+ [cytosol] + Salmochelin-S4-Fe-III [periplasm]
   Genes: k141_115_36 or k141_136_10
   MetaNetX MNXR104258

28. Trinitrotoluene transport via diffusion  extracellular to periplasm  irreversible
   2 4 6 Trinitrotoluene [extracellular space] → 2 4 6 Trinitrotoluene [periplasm]

29. Toluene  outer membrane porin transport
   Toluene [extracellular space] ⇌ Toluene [periplasm]
   Genes: k141_136_3
   MetaNetX MNXR104917

30. Tetracycline transport via TolC system
   H+ [periplasm] + Tetracycline [periplasm] → H+ [cytosol] + Tetracycline [extracellular space]
   Genes: k141_46_7 or (k141_10_17 and k141_110_11) or (k141_10_17 and k141_46_114) or (k141_10_17 and k141_110_11 and k141_110_12)
   MetaNetX MNXR104977

31. Uridine transport via diffusion (extracellular to periplasm)
   Uridine [extracellular space] ⇌ Uridine [periplasm]
   MetaNetX MNXR105165

32. Novobiocin transport via diffusion (extracellular to periplasm)
   Novobiocin [extracellular space] ⇌ Novobiocin [periplasm]
   Genes: none (spontaneous)
   Rhea 35175, 35176; MetaNetX MNXR102008

33. Novobiocin transport via TolC system
   H+ [periplasm] + Novobiocin [periplasm] → H+ [cytosol] + Novobiocin [extracellular space]
   Genes: (k141_10_17 and k141_110_11) or (k141_10_17 and k141_46_114)
   MetaNetX MNXR102009

34. Protoheme transport irreversible out via diffusion (periplasm to extracellular)
   Protoheme [periplasm] → Protoheme [extracellular space]
   MetaNetX MNXR102625

35. Heme ton dependend transport system  extracellular to periplasm
   H+ [periplasm] + Protoheme [extracellular space] → H+ [cytosol] + Protoheme [periplasm]
   Genes: k141_101_21

Genes: k141_136_3, k141_46_7, k141_10_17, k141_110_11, k141_46_114, k141_110_12, k141_101_21, k141_115_36, k141_136_10